A KEGG organism pathway
Organism: Sinorhizobium mexicanum (Prokaryotes > Bacteria > Alphaproteobacteria > Sinorhizobium)
Derived from the reference map by orthology, which does not show that the pathway is active here.

Reaction sequence 1
1. Pyruvate => (S)-2-Acetolactate. (S)-2-Acetolactate + CO2 <=> 2 Pyruvate (R00226, EC 2.2.1.6). Catalysed by acetolactate synthase I/II/III large subunit: FKV68_03280, FKV68_13900, FKV68_14435, FKV68_16605, FKV68_22335, FKV68_31320; acetolactate synthase I/III small subunit: ilvN (FKV68_13895).
2. (S)-2-Acetolactate <=> 3-Hydroxy-3-methyl-2-oxobutanoic acid (R05071, EC 1.1.1.86). Catalysed by ketol-acid reductoisomerase: ilvC (FKV68_13560).
3. 3-Hydroxy-3-methyl-2-oxobutanoic acid => (R)-2,3-Dihydroxy-3-methylbutanoate. (R)-2,3-Dihydroxy-3-methylbutanoate + NADP+ <=> 3-Hydroxy-3-methyl-2-oxobutanoic acid + NADPH + H+ (R04440, EC 1.1.1.86). Catalysed by ketol-acid reductoisomerase: ilvC.
  Alternative to steps 2-3: (S)-2-Acetolactate => (R)-2,3-Dihydroxy-3-methylbutanoate. (R)-2,3-Dihydroxy-3-methylbutanoate + NADP+ <=> (S)-2-Acetolactate + NADPH + H+ (R04439, EC 1.1.1.86). Catalysed by ketol-acid reductoisomerase: ilvC.
4. (R)-2,3-Dihydroxy-3-methylbutanoate => 3-Methyl-2-oxobutanoic acid. (R)-2,3-Dihydroxy-3-methylbutanoate <=> 3-Methyl-2-oxobutanoic acid + H2O (R04441, EC 4.2.1.9). Catalysed by dihydroxy-acid dehydratase: ilvD (FKV68_17930).
5. 3-Methyl-2-oxobutanoic acid <=> L-Valine. L-Valine + 2-Oxoglutarate <=> 3-Methyl-2-oxobutanoic acid + L-Glutamate (R01214, EC 2.6.1.42). Catalysed by branched-chain amino acid aminotransferase: FKV68_05300, FKV68_15070.
6. New starting compound: 2-Oxobutanoate => (S)-2-Aceto-2-hydroxybutanoate. Pyruvate + 2-Oxobutanoate <=> (S)-2-Aceto-2-hydroxybutanoate + CO2 (R08648, EC 2.2.1.6). Catalysed by acetolactate synthase I/II/III large subunit: FKV68_03280, FKV68_13900, FKV68_14435, FKV68_16605, FKV68_22335, FKV68_31320; acetolactate synthase I/III small subunit: ilvN.
7. (S)-2-Aceto-2-hydroxybutanoate <=> (R)-3-Hydroxy-3-methyl-2-oxopentanoate (R05069, EC 1.1.1.86). Catalysed by ketol-acid reductoisomerase: ilvC.
8. (R)-3-Hydroxy-3-methyl-2-oxopentanoate => (R)-2,3-Dihydroxy-3-methylpentanoate. (R)-2,3-Dihydroxy-3-methylpentanoate + NADP+ <=> (R)-3-Hydroxy-3-methyl-2-oxopentanoate + NADPH + H+ (R05068, EC 1.1.1.86). Catalysed by ketol-acid reductoisomerase: ilvC.
9. (R)-2,3-Dihydroxy-3-methylpentanoate => (S)-3-Methyl-2-oxopentanoic acid. (R)-2,3-Dihydroxy-3-methylpentanoate <=> (S)-3-Methyl-2-oxopentanoic acid + H2O (R05070, EC 4.2.1.9). Catalysed by dihydroxy-acid dehydratase: ilvD.
10. (S)-3-Methyl-2-oxopentanoic acid <=> L-Isoleucine. L-Isoleucine + 2-Oxoglutarate <=> (S)-3-Methyl-2-oxopentanoic acid + L-Glutamate (R02199, EC 2.6.1.42). Catalysed by branched-chain amino acid aminotransferase: FKV68_05300, FKV68_15070.

Reaction sequence 2
1. Oxaloacetate + Acetyl-CoA => Citrate. Citrate + CoA <=> Acetyl-CoA + H2O + Oxaloacetate (R00351, EC 2.3.3.1). Catalysed by citrate synthase: gltA (FKV68_08090), FKV68_13390.
2. Citrate => Isocitrate. Citrate <=> cis-Aconitate + H2O (R01325, EC 4.2.1.3). Catalysed by aconitate hydratase: acnA (FKV68_19965). Then: Isocitrate <=> cis-Aconitate + H2O (R01900, EC 4.2.1.3). Catalysed by aconitate hydratase: acnA. Alternatively: Citrate <=> Isocitrate (R01324, EC 4.2.1.3). Catalysed by aconitate hydratase: acnA.
3. Isocitrate => 2-Oxoglutarate. Isocitrate + NADP+ <=> Oxalosuccinate + NADPH + H+ (R01899, EC 1.1.1.42). Catalysed by isocitrate dehydrogenase: FKV68_10360. Then: Oxalosuccinate <=> 2-Oxoglutarate + CO2 (R00268, EC 1.1.1.42). Catalysed by isocitrate dehydrogenase: FKV68_10360. Alternatively: Isocitrate + NADP+ <=> 2-Oxoglutarate + CO2 + NADPH + H+ (R00267, EC 1.1.1.42). Catalysed by isocitrate dehydrogenase: FKV68_10360.

Reaction sequence 3
1. L-Glutamate => N-Acetyl-L-glutamate. Acetyl-CoA + L-Glutamate <=> CoA + N-Acetyl-L-glutamate (R00259, EC 2.3.1.1). Catalysed by glutamate N-acetyltransferase / amino-acid N-acetyltransferase: argJ (FKV68_16945).
2. N-Acetyl-L-glutamate => N-Acetyl-L-glutamate 5-phosphate. ATP + N-Acetyl-L-glutamate <=> ADP + N-Acetyl-L-glutamate 5-phosphate (R02649, EC 2.7.2.8). Catalysed by acetylglutamate kinase: argB (FKV68_02625).
3. N-Acetyl-L-glutamate 5-phosphate => N-Acetyl-L-glutamate 5-semialdehyde. N-Acetyl-L-glutamate 5-semialdehyde + Orthophosphate + NADP+ <=> N-Acetyl-L-glutamate 5-phosphate + NADPH + H+ (R03443, EC 1.2.1.38). Catalysed by N-acetyl-gamma-glutamyl-phosphate reductase: argC (FKV68_06650).
4. N-Acetyl-L-glutamate 5-semialdehyde => N-Acetylornithine. N-Acetylornithine + 2-Oxoglutarate <=> N-Acetyl-L-glutamate 5-semialdehyde + L-Glutamate (R02283, EC 2.6.1.11). Catalysed by acetylornithine/N-succinyldiaminopimelate aminotransferase: FKV68_03005.
5. N-Acetylornithine => L-Ornithine. N-Acetylornithine + L-Glutamate <=> L-Ornithine + N-Acetyl-L-glutamate (R02282, EC 2.3.1.35). Catalysed by glutamate N-acetyltransferase / amino-acid N-acetyltransferase: argJ.

Reaction sequence 4
1. 3-Methyl-2-oxobutanoic acid + Acetyl-CoA => alpha-Isopropylmalate. alpha-Isopropylmalate + CoA <=> Acetyl-CoA + 3-Methyl-2-oxobutanoic acid + H2O (R01213, EC 2.3.3.13). Catalysed by 2-isopropylmalate synthase: FKV68_06020, leuA (FKV68_15310).
2. alpha-Isopropylmalate => (2R,3S)-3-Isopropylmalate. alpha-Isopropylmalate <=> 2-Isopropylmaleate + H2O (R03968, EC 4.2.1.33). Catalysed by 3-isopropylmalate/(R)-2-methylmalate dehydratase large subunit: leuC (FKV68_19840), leuC (FKV68_30935); 3-isopropylmalate/(R)-2-methylmalate dehydratase small subunit: leuD (FKV68_19760), leuD (FKV68_30940). Then: (2R,3S)-3-Isopropylmalate <=> 2-Isopropylmaleate + H2O (R04001, EC 4.2.1.33). Catalysed by 3-isopropylmalate/(R)-2-methylmalate dehydratase large subunit: leuC; 3-isopropylmalate/(R)-2-methylmalate dehydratase small subunit: leuD.
3. (2R,3S)-3-Isopropylmalate => 4-Methyl-2-oxopentanoate. (2R,3S)-3-Isopropylmalate + NAD+ <=> (2S)-2-Isopropyl-3-oxosuccinate + NADH + H+ (R04426, EC 1.1.1.85). Catalysed by 3-isopropylmalate dehydrogenase: leuB (FKV68_20380). Then: 4-Methyl-2-oxopentanoate + CO2 <=> (2S)-2-Isopropyl-3-oxosuccinate (R01652). Non-enzymatic.

Reaction sequence 5 (genes listed for only part of it)
1. L-Aspartate => 4-Phospho-L-aspartate. ATP + L-Aspartate <=> ADP + 4-Phospho-L-aspartate (R00480, EC 2.7.2.4). Catalysed by aspartate kinase: FKV68_16870, FKV68_23610.
2. 4-Phospho-L-aspartate => L-Aspartate 4-semialdehyde. L-Aspartate 4-semialdehyde + Orthophosphate + NADP+ <=> 4-Phospho-L-aspartate + NADPH + H+ (R02291, EC 1.2.1.11). Catalysed by aspartate-semialdehyde dehydrogenase: FKV68_20405.
3. L-Aspartate 4-semialdehyde => L-2,4-Diaminobutanoate. L-Glutamate + L-Aspartate 4-semialdehyde <=> 2-Oxoglutarate + L-2,4-Diaminobutanoate (R06977, EC 2.6.1.76). Catalysed by diaminobutyrate-2-oxoglutarate transaminase: ectB (FKV68_23625).
4. L-2,4-Diaminobutanoate => N(gamma)-Acetyldiaminobutyrate. Reaction R06978. No gene is listed for this step.
5. N(gamma)-Acetyldiaminobutyrate => Ectoine. N(gamma)-Acetyldiaminobutyrate <=> H2O + Ectoine (R06979, EC 4.2.1.108). Catalysed by L-ectoine synthase: FKV68_23590.

Reaction sequence 6 (genes listed for only part of it)
1. Pyruvate => (R)-2-Methylmalate. Reaction R07399. No gene is listed for this step.
2. (R)-2-Methylmalate => 2-Methylmaleate. (R)-2-Methylmalate <=> 2-Methylmaleate + H2O (R03896, EC 4.2.1.35). Catalysed by 3-isopropylmalate/(R)-2-methylmalate dehydratase large subunit: leuC; 3-isopropylmalate/(R)-2-methylmalate dehydratase small subunit: leuD.
3. 2-Methylmaleate => D-erythro-3-Methylmalate. 2-Methylmaleate + H2O <=> D-erythro-3-Methylmalate (R03898, EC 4.2.1.35). Catalysed by 3-isopropylmalate/(R)-2-methylmalate dehydratase large subunit: leuC; 3-isopropylmalate/(R)-2-methylmalate dehydratase small subunit: leuD.
4. D-erythro-3-Methylmalate => 2-Oxobutanoate. 2-Oxobutanoate + CO2 + NADH + H+ <=> D-erythro-3-Methylmalate + NAD+ (R00994, EC 1.1.1.85). Catalysed by 3-isopropylmalate dehydrogenase: leuB.

Further reactions
  Links 2-Oxoglutarate + L-Phenylalanine and L-Glutamate + Phenylpyruvate. L-Phenylalanine + 2-Oxoglutarate <=> Phenylpyruvate + L-Glutamate (R00694, EC 2.6.1.1). Catalysed by aspartate aminotransferase: FKV68_15010, FKV68_20275, FKV68_24020, FKV68_25860.
  Links 2-Oxoglutarate + L-Tyrosine and L-Glutamate + 3-(4-Hydroxyphenyl)pyruvate. L-Tyrosine + 2-Oxoglutarate <=> 3-(4-Hydroxyphenyl)pyruvate + L-Glutamate (R00734, EC 2.6.1.1). Catalysed by aspartate aminotransferase: FKV68_15010, FKV68_20275, FKV68_24020, FKV68_25860.
  2-Oxoglutarate => Succinyl-CoA. 2-Oxoglutarate + CoA + NAD+ <=> Succinyl-CoA + CO2 + NADH + H+ (R08549, EC 1.2.1.105). Catalysed by 2-oxoglutarate dehydrogenase E1 component: FKV68_19260; dihydrolipoyl dehydrogenase: lpdA (FKV68_07805), lpdA (FKV68_18485), FKV68_19225; 2-oxoglutarate dehydrogenase E2 component (dihydrolipoamide succinyltransferase): odhB (FKV68_19255).
  2-Oxoadipate => Glutaryl-CoA. 2-Oxoadipate + CoA + NAD+ <=> Glutaryl-CoA + CO2 + NADH + H+ (R01933, EC 1.2.1.-). Catalysed by dihydrolipoyl dehydrogenase: lpdA, FKV68_19225; 2-oxoglutarate dehydrogenase E2 component (dihydrolipoamide succinyltransferase): odhB.
  Pyruvate => Acetyl-CoA. Pyruvate + CoA + NAD+ <=> Acetyl-CoA + CO2 + NADH + H+ (R00209, EC 1.2.1.104). Catalysed by pyruvate dehydrogenase E1 component subunit alpha: pdhA (FKV68_00565), pdhA (FKV68_07780); pyruvate dehydrogenase E1 component subunit beta: FKV68_07785; dihydrolipoyl dehydrogenase: lpdA, FKV68_19225; pyruvate dehydrogenase E2 component (dihydrolipoyllysine-residue acetyltransferase): FKV68_07790.
  3-Methyl-2-oxobutanoic acid => 2-Methylpropanoyl-CoA. 3-Methyl-2-oxobutanoic acid + CoA + NAD+ <=> 2-Methylpropanoyl-CoA + CO2 + NADH + H+ (R01210, EC 1.2.1.25). Catalysed by 2-oxoisovalerate dehydrogenase E1 component subunit alpha: FKV68_18470; 2-oxoisovalerate dehydrogenase E1 component subunit beta: FKV68_18475; dihydrolipoyl dehydrogenase: lpdA, FKV68_19225; 2-oxoisovalerate dehydrogenase E2 component (dihydrolipoyl transacylase): FKV68_18480.
  2-Oxobutanoate <=> (S)-2-Aminobutanoate. (S)-2-Aminobutanoate + 2-Oxoglutarate <=> 2-Oxobutanoate + L-Glutamate (R10991, EC 2.6.1.42). Catalysed by branched-chain amino acid aminotransferase: FKV68_05300, FKV68_15070.
  (S)-3-Methyl-2-oxopentanoic acid => (S)-2-Methylbutanoyl-CoA. (S)-3-Methyl-2-oxopentanoic acid + CoA + NAD+ <=> (S)-2-Methylbutanoyl-CoA + CO2 + NADH + H+ (R03171, EC 1.2.1.25). Catalysed by 2-oxoisovalerate dehydrogenase E1 component subunit alpha: FKV68_18470; 2-oxoisovalerate dehydrogenase E1 component subunit beta: FKV68_18475; dihydrolipoyl dehydrogenase: lpdA, FKV68_19225; 2-oxoisovalerate dehydrogenase E2 component (dihydrolipoyl transacylase): FKV68_18480.
  Oxaloacetate <=> L-Aspartate. L-Aspartate + 2-Oxoglutarate <=> Oxaloacetate + L-Glutamate (R00355, EC 2.6.1.1). Catalysed by aspartate aminotransferase: FKV68_15010, FKV68_20275, FKV68_24020, FKV68_25860.
  alpha-Isopropylmalate => (2R,3S)-3-Isopropylmalate. (2R,3S)-3-Isopropylmalate <=> alpha-Isopropylmalate (R10170, EC 4.2.1.33). Catalysed by 3-isopropylmalate/(R)-2-methylmalate dehydratase large subunit: leuC; 3-isopropylmalate/(R)-2-methylmalate dehydratase small subunit: leuD.
  (2R,3S)-3-Isopropylmalate => 4-Methyl-2-oxopentanoate. (2R,3S)-3-Isopropylmalate + NAD+ <=> 4-Methyl-2-oxopentanoate + CO2 + NADH + H+ (R10052, EC 1.1.1.85). Catalysed by 3-isopropylmalate dehydrogenase: leuB.
  4-Methyl-2-oxopentanoate <=> L-Leucine. L-Leucine + 2-Oxoglutarate <=> 4-Methyl-2-oxopentanoate + L-Glutamate (R01090, EC 2.6.1.42). Catalysed by branched-chain amino acid aminotransferase: FKV68_05300, FKV68_15070.
  4-Methyl-2-oxopentanoate => 3-Methylbutanoyl-CoA. 4-Methyl-2-oxopentanoate + CoA + NAD+ <=> 3-Methylbutanoyl-CoA + CO2 + NADH + H+ (R01651, EC 1.2.1.25). Catalysed by 2-oxoisovalerate dehydrogenase E1 component subunit alpha: FKV68_18470; 2-oxoisovalerate dehydrogenase E1 component subunit beta: FKV68_18475; dihydrolipoyl dehydrogenase: lpdA, FKV68_19225; 2-oxoisovalerate dehydrogenase E2 component (dihydrolipoyl transacylase): FKV68_18480.
  2-(2'-Methylthio)ethylmalic acid <=> 3-(2'-Methylthio)ethylmalic acid (R08620, EC 4.2.1.170). Catalysed by 3-isopropylmalate/(R)-2-methylmalate dehydratase large subunit: leuC.
  Links 2-Oxo-5-methylthiopentanoic acid and Homomethionine. 2-Oxo-5-methylthiopentanoic acid + L-Amino acid <=> Homomethionine + 2-Oxo acid (R08622, EC 2.6.1.-). Catalysed by branched-chain amino acid aminotransferase: FKV68_05300, FKV68_15070.
  2-(3'-Methylthio)propylmalic acid <=> 3-(3'-Methylthio)propylmalic acid (R08624, EC 4.2.1.170). Catalysed by 3-isopropylmalate/(R)-2-methylmalate dehydratase large subunit: leuC.
  Links 2-Oxo-6-methylthiohexanoic acid and Dihomomethionine. 2-Oxo-6-methylthiohexanoic acid + L-Amino acid <=> Dihomomethionine + 2-Oxo acid (R08626, EC 2.6.1.-). Catalysed by branched-chain amino acid aminotransferase: FKV68_05300, FKV68_15070.
  2-(4'-Methylthio)butylmalic acid <=> 3-(4'-Methylthio)butylmalic acid (R08628, EC 4.2.1.170). Catalysed by 3-isopropylmalate/(R)-2-methylmalate dehydratase large subunit: leuC.
  2-(5'-Methylthio)pentylmalic acid <=> 3-(5'-Methylthio)pentylmalic acid (R08634, EC 4.2.1.170). Catalysed by 3-isopropylmalate/(R)-2-methylmalate dehydratase large subunit: leuC.
  2-(6'-Methylthio)hexylmalic acid <=> 3-(6'-Methylthio)hexylmalic acid (R08641, EC 4.2.1.170). Catalysed by 3-isopropylmalate/(R)-2-methylmalate dehydratase large subunit: leuC.
  2-(7'-Methylthio)heptylmalic acid <=> 3-(7'-Methylthio)heptylmalic acid (R08645, EC 4.2.1.170). Catalysed by 3-isopropylmalate/(R)-2-methylmalate dehydratase large subunit: leuC.

Name of this pathway: 2-Oxocarboxylic acid metabolism - Sinorhizobium mexicanum
KEGG pathway emx01210
Class: Pathway map

Modules complete in this genome
  Valine/isoleucine biosynthesis, pyruvate => valine / 2-oxobutanoate => isoleucine (M00019)
  Ornithine biosynthesis, glutamate => ornithine (M00028)
  Citrate cycle, first carbon oxidation, oxaloacetate => 2-oxoglutarate (M00010)
  Citrate cycle, second carbon oxidation, 2-oxoglutarate => oxaloacetate (M00011)
  Leucine biosynthesis, 2-oxoisovalerate => 2-oxoisocaproate (M00432)
  Pyruvate oxidation, pyruvate => acetyl-CoA (M00307)
